Path2Models BMID000000140363: Peptidoglycan biosynthesis
Organism: Lactobacillus sakei subsp. sakei (strain 23K)
14 reactions and 12 genes.
The model assigns no subsystems; reactions are grouped by the KEGG pathway of their KEGG reaction, so a group may be only a fragment of its pathway. Arrows are two-way because the pipeline did not curate directions.

- H(+) + UDP-N-acetylmuramoyl-L-alanyl-D-glutamyl-6-carboxy-L-lysyl-D-alanyl-D-alanine + ADP + phosphate <=> UDP-N-acetylmuramoyl-L-alanyl-D-gamma-glutamyl-meso-2,6-diaminoheptanedioate(4-) + ATP + D-alanyl-D-alanine in the intracellular. UDP-N-acetylmuramoyl-L-alanyl-D-glutamyl-meso-2,6-diaminoheptanedioate:D-alanyl-D-alanine ligase(ADP-forming) (EC 6.3.2.10, 6.3.2.15), encoded by LSA1616.
- H(+) + D-alanyl-D-alanine + ADP + phosphate <=> 2 D-alanine zwitterion + ATP in the intracellular. D-alanine:D-alanine ligase (ADP-forming) (EC 6.3.2.4), encoded by LSA0049.
- H(+) + ADP + UDP-N-acetyl-alpha-D-muramoyl-L-alanyl-gamma-D-glutamyl-L-lysyl-D-alanyl-D-alanine + phosphate <=> ATP + D-alanyl-D-alanine + UDP-N-acetylmuramoyl-L-alanyl-D-gamma-glutamyl-L-lysine(3-) in the intracellular. UDP-N-acetylmuramoyl-L-alanyl-D-glutamyl-L-lysine:alanyl-D-alanine ligase (ADP-forming) (EC 6.3.2.10), encoded by LSA1616.
- H(+) + UDP-N-acetylmuramoyl-L-alanyl-D-gamma-glutamyl-meso-2,6-diaminoheptanedioate(4-) + ADP + phosphate <=> ATP + meso-2,6-diaminopimelic acid dizwitterion + UDP-N-acetylmuramoyl-L-alanyl-D-glutamate(4-) in the intracellular. UDP-N-acetylmuramoyl-L-alanyl-D-glutamate:(L)-meso-2,6-diaminoheptanedioate gamma-ligase (ADP-forming) (EC 6.3.2.13), encoded by LSA0280 or LSA1139.
- H(+) + ADP + phosphate + UDP-N-acetylmuramoyl-L-alanyl-D-glutamate(4-) <=> UDP-N-acetylmuramoyl-L-alaninate(3-) + ATP + D-glutamate in the intracellular. UDP-N-acetylmuramoyl-L-alanine:D-glutamate ligase(ADP-forming) (EC 6.3.2.9), encoded by LSA0747.
- H(+) + UDP-N-acetylmuramoyl-L-alaninate(3-) + ADP + phosphate <=> ATP + L-alanine zwitterion + UDP-N-acetyl-alpha-D-muramate in the intracellular. UDP-N-acetylmuramate:L-alanine ligase (ADP-forming) (EC 6.3.2.8), encoded by LSA0637.
- H(+) + NADH(2-) + UDP-N-acetyl-3-O-(1-carboxylatovinyl)-alpha-D-glucosamine <=> UDP-N-acetyl-alpha-D-muramate + NAD(+) in the intracellular. UDP-N-acetylmuramate:NADP+ oxidoreductase (EC 1.1.1.158), encoded by LSA1337.
- H(+) + UDP-N-acetyl-3-O-(1-carboxylatovinyl)-alpha-D-glucosamine + NADPH <=> NADP(+) + UDP-N-acetyl-alpha-D-muramate in the intracellular. UDP-N-acetylmuramate:NADP+ oxidoreductase (EC 1.1.1.158), encoded by LSA1337.
- H2O + Undecaprenyl diphosphate <=> H(+) + ditrans,octacis-undecaprenyl phosphate + phosphate in the intracellular. undecaprenyl-diphosphate phosphohydrolase (EC 3.6.1.27), encoded by LSA1441.
- undecaprenyldiphosphonato-N-acetylmuramoyl-L-alanyl-D-gamma-glutamyl-L-lysyl-D-alanyl-D-alanine + UMP(2-) <=> UDP-N-acetyl-alpha-D-muramoyl-L-alanyl-gamma-D-glutamyl-L-lysyl-D-alanyl-D-alanine + ditrans,octacis-undecaprenyl phosphate in the intracellular. UDPMurAc(oyl-L-Ala-D-gamma-Glu-L-Lys-D-Ala-D-Ala):undecaprenyl-phosphate phospho-N-acetylmuramoyl-pentapeptide-transferase (EC 2.7.8.13), encoded by LSA0746.
- UDP-N-acetylmuramoyl-L-alanyl-D-glutamyl-6-carboxy-L-lysyl-D-alanyl-D-alanine + ditrans,octacis-undecaprenyl phosphate <=> N-acetylmuramoyl-L-alanyl-D-glutamyl-meso-2,6-diaminopimelyl-D-alanyl-D-alanine-diphosphoundecaprenol + UMP(2-) in the intracellular. UDP-N-acetylmuramoyl-L-alanyl-gamma-D-glutamyl-meso-2,6-diaminopimeloyl-D-alanyl-D-alanine:undecaprenyl-phosphate phospho-N-acetylmuramoyl-pentapeptide-transferase (EC 2.7.8.13), encoded by LSA0746.
- H(+) + N-acetylmuramoyl-L-alanyl-D-glutamyl-meso-2,6-diaminopimelyl-D-alanyl-D-alanine-diphosphoundecaprenyl-N-acetylglucosamine + UDP <=> N-acetylmuramoyl-L-alanyl-D-glutamyl-meso-2,6-diaminopimelyl-D-alanyl-D-alanine-diphosphoundecaprenol + UDP-N-acetyl-alpha-D-glucosamine(2-) in the intracellular. UDP-N-acetyl-D-glucosamine:undecaprenyl-diphospho-N-acetylmuramoyl-L-alanyl-gamma-D-glutamyl-meso-2,6-diaminopimeloyl-D-alanyl-D-alanine 4-beta-N-acetylglucosaminlytransferase (EC 2.4.1.227), encoded by LSA0748.
- UDP-N-acetyl-alpha-D-glucosamine(2-) + phosphoenolpyruvate <=> UDP-N-acetyl-3-O-(1-carboxylatovinyl)-alpha-D-glucosamine + phosphate in the intracellular. Phosphoenolpyruvate:UDP-N-acetyl-D-glucosamine 1-carboxyvinyl-transferase (EC 2.5.1.7), encoded by LSA1123 or LSA1628.
- H(+) + undecaprenyldiphosphonato-N-acetyl-(N-acetylglucosaminyl)muramoyl-L-alanyl-gamma-D-glutamyl-L-lysyl-D-alanyl-D-alanine + UDP <=> undecaprenyldiphosphonato-N-acetylmuramoyl-L-alanyl-D-gamma-glutamyl-L-lysyl-D-alanyl-D-alanine + UDP-N-acetyl-alpha-D-glucosamine(2-) in the intracellular. UDP-N-acetyl-D-glucosamine:N-acetyl-alpha-D-muramyl(oyl-L-Ala-gamma-D-Glu-L-Lys-D-Ala-D-Ala)-diphosphoundecaprenol 4-beta-N-acetylglucosaminlytransferase (EC 2.4.1.227), encoded by LSA0748.